One subsystem of blankName (saracardoso/Metabolic_Models), a genome-scale metabolic model of Homo sapiens: 4034 reactions and 586 genes (part 14 of 22).

2404. MAR08282
   galfuc12gal14acglcgalgluside heparan sulfate [cytosol] -> galfuc12gal14acglcgalgluside heparan sulfate [Golgi apparatus]
   MetaNetX MNXR99968 Closed in the default model.

2405. MAR08289
   type III A glycolipid [cytosol] -> type III A glycolipid [Golgi apparatus]
   MetaNetX MNXR95237 Closed in the default model.

2406. MAR08296
   type IIIAb [cytosol] -> type IIIAb [Golgi apparatus]
   MetaNetX MNXR95239 Closed in the default model.

2407. MAR08299
   galfucgalacglcgal14acglcgalgluside heparan sulfate [cytosol] -> galfucgalacglcgal14acglcgalgluside heparan sulfate [Golgi apparatus]
   MetaNetX MNXR99970 Closed in the default model.

2408. Blood Group Intracellular Transport, EC 3.2.1.23
   galfucgalacglcgal14acglcgalgluside heparan sulfate [Golgi apparatus] -> G00083 [cytosol]
   MetaNetX MNXR99968 Closed in the default model.

2409. MAR09646
   G00083 [cytosol] -> G00083 [extracellular] Closed in the default model.

2410. MAR08303
   galgalfucfucgalacglcgalacglcgal14acglcgalgluside heparan sulfate [cytosol] -> galgalfucfucgalacglcgalacglcgal14acglcgalgluside heparan sulfate [Golgi apparatus]
   MetaNetX MNXR99972 Closed in the default model.

2411. MAR08310
   fucfucfucgalacglc13galacglcgal14acglcgalgluside heparan sulfate [cytosol] <-> fucfucfucgalacglc13galacglcgal14acglcgalgluside heparan sulfate [Golgi apparatus]
   MetaNetX MNXR99694

2412. MAR08312
   fucfuc132galacglcgal14acglcgalgluside heparan sulfate [cytosol] -> fucfuc132galacglcgal14acglcgalgluside heparan sulfate [Golgi apparatus]
   MetaNetX MNXR99692 Closed in the default model.

2413. MAR08314
   fucfucfucgalacglcgal14acglcgalgluside heparan sulfate [cytosol] -> fucfucfucgalacglcgal14acglcgalgluside heparan sulfate [Golgi apparatus]
   MetaNetX MNXR99696 Closed in the default model.

2414. MAR08320
   IV3Neu5Ac,III4Fuc-Lc4Cer [cytosol] -> IV3Neu5Ac,III4Fuc-Lc4Cer [Golgi apparatus]
   MetaNetX MNXR99686 Closed in the default model.

2415. MAR08323
   lacto-N-fucopentaosyl-III-ceramide [cytosol] -> lacto-N-fucopentaosyl-III-ceramide [Golgi apparatus]
   MetaNetX MNXR99698 Closed in the default model.

2416. MAR08328
   3,8-LD1 [cytosol] -> 3,8-LD1 [Golgi apparatus]
   MetaNetX MNXR95284 Closed in the default model.

2417. MAR08335
   III3Fuc-nLc6Cer [cytosol] -> III3Fuc-nLc6Cer [Golgi apparatus]
   MetaNetX MNXR99676 Closed in the default model.

2418. MAR08338
   VI3NeuAc-nLc6Cer [cytosol] -> VI3NeuAc-nLc6Cer [Golgi apparatus]
   MetaNetX MNXR95293 Closed in the default model.

2419. MAR08793
   PAP [Golgi apparatus] -> PAP [cytosol]
   MetaNetX MNXR102382

2420. MAR08834
   Pi [Golgi apparatus] -> Pi [cytosol]
   MetaNetX MNXR102871

2421. MAR08874
   IV3NeuAc,III3Fuc-nLc4Cer [cytosol] -> IV3NeuAc,III3Fuc-nLc4Cer [Golgi apparatus]
   MetaNetX MNXR99684 Closed in the default model.

2422. MAR08880
   GD1beta [cytosol] -> GD1beta [Golgi apparatus]
   MetaNetX MNXR100081 Closed in the default model.

2423. MAR08882
   GD1c [cytosol] <-> GD1c [Golgi apparatus]
   MetaNetX MNXR100084

2424. MAR08895
   GP1calpha [cytosol] -> GP1calpha [Golgi apparatus]
   MetaNetX MNXR100394 Closed in the default model.

2425. MAR08897
   GP1c [cytosol] <-> GP1c [Golgi apparatus]
   MetaNetX MNXR100396

2426. MAR08900
   GQ1balpha [cytosol] -> GQ1balpha [Golgi apparatus]
   MetaNetX MNXR100424 Closed in the default model.

2427. MAR08902
   GQ1b [cytosol] <-> GQ1b [Golgi apparatus]
   MetaNetX MNXR100426

2428. MAR08904
   GT1a [cytosol] -> GT1a [Golgi apparatus]
   MetaNetX MNXR100439 Closed in the default model.

2429. MAR08920
   mannose [Golgi apparatus] -> mannose [cytosol]
   MetaNetX MNXR101402

2430. MAR09665
   AMP [Golgi apparatus] -> AMP [cytosol] Closed in the default model.

2431. MAR09666
   phosphatidate-LD-PC pool [Golgi apparatus] -> phosphatidate-LD-PC pool [cytosol] Closed in the default model.

2432. phosphatidate-LD-PC pool transport(Cytosol to Mitochondria)
   phosphatidate-LD-PC pool [cytosol] -> phosphatidate-LD-PC pool [mitochondria] Closed in the default model.

2433. MAR09667
   n5m2masn [Golgi apparatus] <-> n5m2masn [cytosol]

2434. MAR09648
   n5m2masn [cytosol] <-> n5m2masn [extracellular]

2435. MAR09668
   glcnac-alpha-1,4-core 2 [Golgi apparatus] -> glcnac-alpha-1,4-core 2 [cytosol] Closed in the default model.

2436. MAR09655
   glcnac-alpha-1,4-core 2 [cytosol] -> glcnac-alpha-1,4-core 2 [extracellular] Closed in the default model.

2437. MAR09669
   core 5 [Golgi apparatus] -> core 5 [cytosol] Closed in the default model.

2438. MAR09660
   core 5 [cytosol] -> core 5 [extracellular] Closed in the default model.

2439. MAR09670
   core 7 [Golgi apparatus] -> core 7 [cytosol] Closed in the default model.

2440. MAR09661
   core 7 [cytosol] -> core 7 [extracellular] Closed in the default model.

2441. MAR09671
   core 8 [Golgi apparatus] -> core 8 [cytosol] Closed in the default model.

2442. MAR09662
   core 8 [cytosol] -> core 8 [extracellular] Closed in the default model.

2443. MAR07182
   G00032 [Golgi apparatus] -> G00032 [extracellular] Closed in the default model.

2444. MAR07330
   G00022 [Golgi apparatus] -> G00022 [extracellular]

2445. MAR07307
   (alpha-D-mannosyl)8-beta-D-mannosyl-diacetylchitobiosyl-L-asparagine (protein) [endoplasmic reticulum] -> (alpha-D-mannosyl)8-beta-D-mannosyl-diacetylchitobiosyl-L-asparagine (protein) [Golgi apparatus]
   MetaNetX MNXR101324 Closed in the default model.

2446. MAR01809
   5beta-cholestan-3alpha,7alpha,12alpha-triol [cytosol] <-> 5beta-cholestan-3alpha,7alpha,12alpha-triol [endoplasmic reticulum]
   MetaNetX MNXR105242

2447. MAR00730
   ceramide pool [cytosol] <-> ceramide pool [endoplasmic reticulum]
   Genes: VAPA or CERT1 or VAPB or CSNK1G2 or PPM1L or PRKD1
   Evidence: PMID 10856719
   MetaNetX MNXR96644

2448. MAR00768
   glucosylceramide pool [cytosol] -> glucosylceramide pool [endoplasmic reticulum]
   Genes: CERT1
   Evidence: PMID 10856719

2449. MAR00771
   SM pool [cytosol] -> SM pool [endoplasmic reticulum]
   MetaNetX MNXR104488 Closed in the default model.

2450. MAR00966
   5(S)-HETE [cytosol] -> 5(S)-HETE [endoplasmic reticulum] Closed in the default model.

2451. MAR01143
   5-oxo-6-trans-LTB4 [cytosol] <-> 5-oxo-6-trans-LTB4 [endoplasmic reticulum]

2452. MAR01189
   5-oxo-(6E)-12-epi-LTB4 [cytosol] <-> 5-oxo-(6E)-12-epi-LTB4 [endoplasmic reticulum]

2453. MAR01240
   10,11-dihydro-20-trihydroxy-LTB4 [endoplasmic reticulum] -> 10,11-dihydro-20-trihydroxy-LTB4 [cytosol] Closed in the default model.

2454. MAR01252
   20-CoA-20-oxo-LTB4 [cytosol] -> 20-CoA-20-oxo-LTB4 [endoplasmic reticulum] Closed in the default model.

2455. MAR01269
   10,11-dihydro-LTB4-CoA [cytosol] -> 10,11-dihydro-LTB4-CoA [endoplasmic reticulum] Closed in the default model.

2456. MAR01392, EC 1.14.99.1
   2 H+ [cytosol] + prostaglandin G1 [cytosol] <-> H2O [endoplasmic reticulum] + prostaglandin H1 [cytosol]
   Genes: PTGS2 or PTGS1

2457. MAR01937
   pregnenolone [cytosol] -> pregnenolone [endoplasmic reticulum] Closed in the default model.

2458. MAR01998
   cortisol [cytosol] <-> cortisol [endoplasmic reticulum]

2459. MAR02039
   estrone [cytosol] <-> estrone [endoplasmic reticulum]

2460. MAR02066
   estrone-2,3-quinone [cytosol] <-> estrone-2,3-quinone [endoplasmic reticulum]

2461. MAR02081
   estrone-3,4-quinone [cytosol] <-> estrone-3,4-quinone [endoplasmic reticulum]

2462. MAR02092
   17beta-estradiol-3,4-quinone [cytosol] <-> 17beta-estradiol-3,4-quinone [endoplasmic reticulum]

2463. MAR02103
   17beta-estradiol-2,3-quinone [cytosol] <-> 17beta-estradiol-2,3-quinone [endoplasmic reticulum]

2464. MAR02554
   leukotriene B5 [cytosol] <-> leukotriene B5 [endoplasmic reticulum]

2465. MAR03953
   6-phospho-D-gluconate [cytosol] -> 6-phospho-D-gluconate [endoplasmic reticulum] Closed in the default model.

2466. MAR04846
   AMP [cytosol] + ATP [endoplasmic reticulum] <-> AMP [endoplasmic reticulum] + ATP [cytosol]
   Evidence: PMID 14598172, 18406340, 9759482
   MetaNetX MNXR96124

2467. MAR04856
   glucose-6-phosphate [cytosol] -> glucose-6-phosphate [endoplasmic reticulum]
   Genes: GPI or SLC37A4
   Evidence: PMID 11879177, 12062448
   KEGG R02739; MetaNetX MNXR99911, MNXR99915 Closed in the default model.

2468. MAR04876
   ribose-5-phosphate [cytosol] <-> ribose-5-phosphate [endoplasmic reticulum]
   MetaNetX MNXR103411

2469. MAR04877
   ribulose-5-phosphate [cytosol] <-> ribulose-5-phosphate [endoplasmic reticulum]
   Evidence: PMID 16756494
   MetaNetX MNXR105400

2470. MAR04878
   UDP-glucose [cytosol] -> UDP-glucose [endoplasmic reticulum]
   Evidence: PMID 7050120
   MetaNetX MNXR105071 Closed in the default model.

2471. MAR04883
   H2O [cytosol] -> H2O [endoplasmic reticulum]
   Evidence: PMID 3888072, 4684694
   Rhea 29670, 29667; MetaNetX MNXR98641 Closed in the default model.

2472. MAR04894
   O2 [cytosol] <-> O2 [endoplasmic reticulum]
   MetaNetX MNXR102090

2473. MAR04906
   ADP [endoplasmic reticulum] + ATP [cytosol] -> ADP [cytosol] + ATP [endoplasmic reticulum]
   Genes: NME1-NME2 or NME3 or NME4 or NME5 or NME7 or AK9 or NME6 or NME1 or NME2
   Evidence: PMID 1459, 18406340, 8132483, 14598172
   KEGG R00124; MetaNetX MNXR96123

2474. MAR04913
   CoA [cytosol] <-> CoA [endoplasmic reticulum]
   Evidence: PMID 14598172
   MetaNetX MNXR96815

2475. MAR04917
   CO2 [cytosol] <-> CO2 [endoplasmic reticulum]
   Evidence: PMID 3888072, 911815
   MetaNetX MNXR96810

2476. MAR04941
   CMP [cytosol] <-> CMP [endoplasmic reticulum]
   Evidence: PMID 7325681

2477. MAR05012
   N-acetyl-D-mannosamine [endoplasmic reticulum] -> N-acetyl-D-mannosamine [extracellular]
   MetaNetX MNXR95277

2478. MAR05205
   apoA1 [cytosol] -> apoA1 [endoplasmic reticulum]
   Evidence: PMID 12006608
   MetaNetX MNXR105391 Closed in the default model.

2479. MAR05245
   VLDL [endoplasmic reticulum] -> VLDL [extracellular] Closed in the default model.

2480. MAR00006, EC 3.1.1.34, 3.1.1.23
   VLDL -> 10385 TAG-VLDL pool + VLDL remnant  (extracellular)
   Genes: MGLL or ABHD12 or SDC1 or HSPG2 or ABHD6 or LPL or GPIHBP1 Closed in the default model.

2481. MAR00007, EC 3.1.1.34
   H2O + TAG-VLDL pool -> 1,2-diacylglycerol-VLDL pool + fatty acid-VLDL pool  (extracellular)
   Genes: LPL
   KEGG R02250 Closed in the default model.

2482. MAR00008, EC 3.1.1.34
   1,2-diacylglycerol-VLDL pool + H2O -> 1-acylglycerol-VLDL pool + fatty acid-VLDL pool  (extracellular)
   Genes: LPL
   KEGG R02687 Closed in the default model.

2483. MAR00009
   1-acylglycerol-VLDL pool [extracellular] -> 1-acylglycerol-VLDL pool [cytosol] Closed in the default model.

2484. Triacylglycerol Transport, EC 3.1.6.2
   TAG-VLDL pool [extracellular] -> TAG-VLDL pool [cytosol]
   MetaNetX MNXR104712 Closed in the default model.

2485. Export of Triglyceride
   TAG-VLDL pool [cytosol] -> TAG-VLDL pool [extracellular] Closed in the default model.

2486. TAG-VLDL pool transport (Cytosol to Endoplasmic reticulum)
   TAG-VLDL pool [cytosol] -> TAG-VLDL pool [endoplasmic reticulum] Closed in the default model.

2487. MAR05241
   VLDL remnant [extracellular] -> VLDL remnant [lysosome]
   Genes: LDLR

2488. MAR05342
   H+ [cytosol] + Pi [cytosol] -> H+ [endoplasmic reticulum] + Pi [endoplasmic reticulum]
   Genes: SLC17A7 or SLC17A3
   Evidence: PMID 8691743
   Rhea 29942, 29939; MetaNetX MNXR102871 Closed in the default model.

2489. MAR05347
   PPi [cytosol] <-> PPi [endoplasmic reticulum]
   Evidence: PMID 3031070, 6253473
   MetaNetX MNXR103112

2490. MAR05354
   CDP-choline [cytosol] -> CDP-choline [endoplasmic reticulum]
   MetaNetX MNXR105436 Closed in the default model.

2491. MAR06386
   glucose-6-phosphate [cytosol] + Pi [endoplasmic reticulum] -> glucose-6-phosphate [endoplasmic reticulum] + Pi [cytosol]
   Genes: SLC37A4
   Evidence: PMID 12811562
   MetaNetX MNXR99914

2492. MAR06387
   Na+ [cytosol] + Pi [cytosol] -> Na+ [endoplasmic reticulum] + Pi [endoplasmic reticulum]
   Evidence: PMID 17466261
   MetaNetX MNXR102849 Closed in the default model.

2493. MAR06388
   Pi [endoplasmic reticulum] + PPi [cytosol] -> Pi [cytosol] + PPi [endoplasmic reticulum]
   Evidence: PMID 8691743
   MetaNetX MNXR106329 Closed in the default model.

2494. MAR06425
   alpha-tocotrienol [cytosol] -> alpha-tocotrienol [endoplasmic reticulum] Closed in the default model.

2495. MAR06430
   13-carboxy-alpha-tocotrienol [endoplasmic reticulum] -> 13-carboxy-alpha-tocotrienol [cytosol] Closed in the default model.

2496. MAR06431
   13-carboxy-alpha-tocotrienol [cytosol] -> 13-carboxy-alpha-tocotrienol [mitochondria]

2497. MAR06445
   13-carboxy-gamma-tocotrienol [endoplasmic reticulum] -> 13-carboxy-gamma-tocotrienol [cytosol] Closed in the default model.

2498. MAR06446
   13-carboxy-gamma-tocotrienol [cytosol] -> 13-carboxy-gamma-tocotrienol [mitochondria] Closed in the default model.

2499. MAR06463
   gamma-tocopherol [cytosol] -> gamma-tocopherol [endoplasmic reticulum] Closed in the default model.

2500. MAR06468
   13-carboxy-gamma-tocopherol [cytosol] -> 13-carboxy-gamma-tocopherol [endoplasmic reticulum] Closed in the default model.

2501. MAR06475
   alpha-tocopherol [cytosol] -> alpha-tocopherol [endoplasmic reticulum] Closed in the default model.

2502. MAR06480
   13-carboxy-alpha-tocopherol [endoplasmic reticulum] -> 13-carboxy-alpha-tocopherol [cytosol] Closed in the default model.

2503. MAR06481
   13-carboxy-alpha-tocopherol [cytosol] -> 13-carboxy-alpha-tocopherol [mitochondria]

2504. MAR07257
   dolichyl-phosphate [endoplasmic reticulum] -> dolichyl-phosphate [cytosol]
   MetaNetX MNXR97746

2505. MAR07262
   dolichol [cytosol] <-> dolichol [endoplasmic reticulum]
   MetaNetX MNXR97703

2506. MAR07272
   dolichyl-phosphate-D-mannose [cytosol] -> dolichyl-phosphate-D-mannose [endoplasmic reticulum]
   MetaNetX MNXR97709

2507. MAR07273
   G00006 [cytosol] -> G00006 [endoplasmic reticulum]

2508. MAR07766
   SAM [cytosol] -> SAM [endoplasmic reticulum]
   MetaNetX MNXR95809 Closed in the default model.

2509. MAR07768
   SAH [cytosol] -> SAH [endoplasmic reticulum]
   MetaNetX MNXR95626 Closed in the default model.

2510. MAR07772
   NAD+ [endoplasmic reticulum] -> NAD+ [cytosol]
   MetaNetX MNXR101900 Closed in the default model.

2511. MAR07776
   NADH [cytosol] -> NADH [endoplasmic reticulum]
   MetaNetX MNXR101881 Closed in the default model.

2512. MAR07778
   NADP+ [endoplasmic reticulum] -> NADP+ [cytosol]
   MetaNetX MNXR101896 Closed in the default model.

2513. MAR07780
   NADPH [cytosol] -> NADPH [endoplasmic reticulum]
   MetaNetX MNXR101894 Closed in the default model.

2514. MAR07789
   FADH2 [cytosol] -> FADH2 [endoplasmic reticulum]
   MetaNetX MNXR99212

2515. MAR07791
   FAD [endoplasmic reticulum] -> FAD [cytosol]
   MetaNetX MNXR99217

2516. MAR07929
   11-deoxycortisol [cytosol] <-> 11-deoxycortisol [endoplasmic reticulum]
   MetaNetX MNXR94673

2517. MAR07933
   11-deoxycorticosterone [cytosol] -> 11-deoxycorticosterone [endoplasmic reticulum]
   MetaNetX MNXR94674 Closed in the default model.

2518. MAR07947
   pregnenolone sulfate [cytosol] -> pregnenolone sulfate [endoplasmic reticulum] Closed in the default model.

2519. MAR07953
   dehydroepiandrosterone [cytosol] -> dehydroepiandrosterone [endoplasmic reticulum]
   MetaNetX MNXR97404 Closed in the default model.

2520. MAR07956
   testosterone [cytosol] <-> testosterone [endoplasmic reticulum]
   MetaNetX MNXR104959

2521. MAR07960
   6beta-hydroxytestosterone [cytosol] -> 6beta-hydroxytestosterone [endoplasmic reticulum]
   MetaNetX MNXR95098 Closed in the default model.

2522. MAR07963
   estrone-glucuronide [cytosol] -> estrone-glucuronide [endoplasmic reticulum]
   MetaNetX MNXR97962 Closed in the default model.

2523. MAR07966
   androsterone-glucuronide [cytosol] <-> androsterone-glucuronide [endoplasmic reticulum]
   MetaNetX MNXR95837

2524. MAR07969
   estradiol-17beta [cytosol] -> estradiol-17beta [endoplasmic reticulum]
   MetaNetX MNXR97957 Closed in the default model.

2525. MAR07981
   etiocholan-3alpha-ol-17-one 3-glucuronide [cytosol] <-> etiocholan-3alpha-ol-17-one 3-glucuronide [endoplasmic reticulum]
   MetaNetX MNXR95624

2526. MAR07983
   estriol [cytosol] <-> estriol [endoplasmic reticulum]
   MetaNetX MNXR97960

2527. MAR07985
   16-glucuronide-estriol [cytosol] <-> 16-glucuronide-estriol [endoplasmic reticulum]
   MetaNetX MNXR97959

2528. MAR07988
   5-alpha-dihydrotestosterone [cytosol] <-> 5-alpha-dihydrotestosterone [endoplasmic reticulum]
   MetaNetX MNXR95060

2529. MAR07989
   5alpha-dihydrotestosterone-glucuronide [cytosol] <-> 5alpha-dihydrotestosterone-glucuronide [endoplasmic reticulum]
   MetaNetX MNXR95057

2530. MAR08030
   N6,N6,N6-trimethyl-L-lysine [endoplasmic reticulum] -> N6,N6,N6-trimethyl-L-lysine [cytosol]
   MetaNetX MNXR104900

2531. Transport of N6, N6, N6-Trimethyl-L-Lysine, Diffusion
   N6,N6,N6-trimethyl-L-lysine [cytosol] <-> N6,N6,N6-trimethyl-L-lysine [extracellular]

2532. MAR08058
   ebastine [cytosol] -> ebastine [endoplasmic reticulum]
   MetaNetX MNXR96687 Closed in the default model.

2533. MAR08060
   hydroxylated-ebastine [cytosol] -> hydroxylated-ebastine [endoplasmic reticulum]
   MetaNetX MNXR97870 Closed in the default model.

2534. MAR08234
   sphingosine-1-phosphate [cytosol] <-> sphingosine-1-phosphate [endoplasmic reticulum]
   MetaNetX MNXR104490

2535. MAR08236
   sphingosine [cytosol] <-> sphingosine [endoplasmic reticulum]
   MetaNetX MNXR104484

2536. MAR08239
   sphinganine-1-phosphate [cytosol] <-> sphinganine-1-phosphate [endoplasmic reticulum]
   MetaNetX MNXR104482

2537. MAR08347
   L-gulono-1,4-lactone [cytosol] -> L-gulono-1,4-lactone [endoplasmic reticulum]
   MetaNetX MNXR100470 Closed in the default model.

2538. MAR08350
   D-glucurono-6,3-lactone [cytosol] <-> D-glucurono-6,3-lactone [endoplasmic reticulum]
   MetaNetX MNXR100149

2539. MAR08351
   L-gulonate [endoplasmic reticulum] -> L-gulonate [cytosol]
   MetaNetX MNXR100474

2540. MAR08358
   acetaldehyde [cytosol] <-> acetaldehyde [endoplasmic reticulum]
   MetaNetX MNXR95212

2541. MAR08382
   glucosaminyl-acylphosphatidylinositol [cytosol] -> glucosaminyl-acylphosphatidylinositol [endoplasmic reticulum]
   MetaNetX MNXR99926

2542. MAR08594
   androsterone [cytosol] <-> androsterone [endoplasmic reticulum]
   MetaNetX MNXR95838

2543. MAR08715
   retinoyl-glucuronide [endoplasmic reticulum] -> retinoyl-glucuronide [cytosol]
   MetaNetX MNXR104009

2544. MAR08714
   retinoyl-glucuronide [cytosol] -> retinoyl-glucuronide [extracellular]
   MetaNetX MNXR104009

2545. MAR08716
   13-cis-retinoate [cytosol] -> 13-cis-retinoate [endoplasmic reticulum]
   MetaNetX MNXR103427 Closed in the default model.

2546. MAR08719
   13-cis-retinoyl-glucuronide [endoplasmic reticulum] -> 13-cis-retinoyl-glucuronide [cytosol]
   MetaNetX MNXR104010 Closed in the default model.

2547. MAR08718
   13-cis-retinoyl-glucuronide [cytosol] -> 13-cis-retinoyl-glucuronide [extracellular]
   MetaNetX MNXR104010

2548. MAR08851
   testosterone glucuronide [cytosol] <-> testosterone glucuronide [endoplasmic reticulum]
   MetaNetX MNXR104956

2549. MAR08855
   thromboxane A2 [cytosol] -> thromboxane A2 [endoplasmic reticulum]
   MetaNetX MNXR104980 Closed in the default model.

2550. MAR08906
   4-hydroxy-17beta-estradiol [cytosol] -> 4-hydroxy-17beta-estradiol [endoplasmic reticulum]
   MetaNetX MNXR100610 Closed in the default model.

2551. MAR08919
   mannose [endoplasmic reticulum] -> mannose [cytosol]
   MetaNetX MNXR101402

2552. MAR09625
   1,2-diacylglycerol-LD-PE pool [endoplasmic reticulum] -> 1,2-diacylglycerol-LD-PE pool [cytosol]

2553. MAR09627
   LacCer pool [endoplasmic reticulum] <-> LacCer pool [cytosol]

2554. MAR09640
   LacCer pool [cytosol] <-> LacCer pool [extracellular]

2555. MAR08202
   LacCer pool [cytosol] <-> LacCer pool [lysosome]
   MetaNetX MNXR99978

2556. MAR08145
   LacCer pool [cytosol] <-> LacCer pool [Golgi apparatus]
   MetaNetX MNXR99976

2557. MAR09628
   GSSG [endoplasmic reticulum] <-> GSSG [cytosol]

2558. Oxidized Glutathione Irreversible Active Transport (Rbc)
   ATP [cytosol] + GSSG [cytosol] + H2O [cytosol] -> ADP [cytosol] + GSSG [extracellular] + H+ [cytosol] + Pi [cytosol]
   Evidence: PMID 21749716
   MetaNetX MNXR100444 Closed in the default model.

2559. MAR09629
   gpi_sig [endoplasmic reticulum] <-> gpi_sig [cytosol]

2560. MAR09635
   gpi_sig [cytosol] <-> gpi_sig [extracellular]

2561. MAR09630
   m3gacpail_prot heparan sulfate [endoplasmic reticulum] <-> m3gacpail_prot heparan sulfate [cytosol]

2562. MAR09658
   m3gacpail_prot heparan sulfate [cytosol] <-> m3gacpail_prot heparan sulfate [extracellular]

2563. MAR09631
   mem2emgacpail_prot heparan sulfate [endoplasmic reticulum] <-> mem2emgacpail_prot heparan sulfate [cytosol]

2564. MAR09663
   mem2emgacpail_prot heparan sulfate [cytosol] <-> mem2emgacpail_prot heparan sulfate [extracellular]

2565. MAR09632
   dem2emgacpail_prot heparan sulfate [endoplasmic reticulum] <-> dem2emgacpail_prot heparan sulfate [cytosol]

2566. MAR09654
   dem2emgacpail_prot heparan sulfate [cytosol] <-> dem2emgacpail_prot heparan sulfate [extracellular]

2567. MAR09633
   dgpi_prot heparan sulfate [endoplasmic reticulum] <-> dgpi_prot heparan sulfate [cytosol]

2568. MAR09653
   dgpi_prot heparan sulfate [cytosol] <-> dgpi_prot heparan sulfate [extracellular]

2569. MAR09634
   ethanolamine-phosphate [endoplasmic reticulum] <-> ethanolamine-phosphate [cytosol]

2570. Transport of Ethanolamine Phosphate
   ethanolamine-phosphate [extracellular] <-> ethanolamine-phosphate [cytosol]

2571. MAR09716
   deoxycholoyl-CoA [endoplasmic reticulum] -> deoxycholoyl-CoA [cytosol] Closed in the default model.

2572. MAR09724
   phosphatidate-LD-PC pool [endoplasmic reticulum] -> phosphatidate-LD-PC pool [cytosol] Closed in the default model.

2573. MAR09732
   glycophosphatidylinositol-(GPI)-anchored-protein-precursor [endoplasmic reticulum] <-> glycophosphatidylinositol-(GPI)-anchored-protein-precursor [cytosol]

2574. MAR09731
   glycophosphatidylinositol-(GPI)-anchored-protein-precursor [cytosol] <-> glycophosphatidylinositol-(GPI)-anchored-protein-precursor [extracellular]

2575. 10-Formyltetrahydrofolate Mitochondrial Transport via Diffusion
   10-formyl-THF [cytosol] -> 10-formyl-THF [mitochondria]
   Evidence: PMID 11375437
   MetaNetX MNXR94672 Closed in the default model.

2576. 5-Hydroxy-L-Tryptophan Secretion via Secretory Vesicle (ATP Driven), EC 1.13.11.52
   5-hydroxy-L-tryptophan [cytosol] + ATP [cytosol] + H2O [cytosol] -> 5-hydroxy-L-tryptophan [extracellular] + ADP [cytosol] + H+ [cytosol] + Pi [cytosol]
   Genes: SLC18A1 or SLC18A2
   Evidence: PMID 12827358, 15383652
   MetaNetX MNXR95084 Closed in the default model.

2577. Cholesterol Precursor Intracellular Transport
   provitamin D3 [endoplasmic reticulum] -> provitamin D3 [cytosol]
   MetaNetX MNXR95108 Closed in the default model.

2578. Transport of Cholesta-5, 7-Dien-3Beta-Ol, Active Transport, EC 3.1.1.4
   ATP [cytosol] + H2O [cytosol] + provitamin D3 [cytosol] -> ADP [cytosol] + H+ [cytosol] + Pi [cytosol] + provitamin D3 [extracellular] Closed in the default model.

2579. Transport of Cholesta-5, 7-Dien-3Beta-Ol, Diffusion, EC 3.1.1.4
   provitamin D3 [cytosol] <-> provitamin D3 [extracellular]

2580. Acetyl Coenzyme A Transport
   acetyl-CoA [cytosol] <-> acetyl-CoA [endoplasmic reticulum]
   Genes: SLC33A1
   MetaNetX MNXR95223

2581. Fatty Acid Intracellular Transport
   (7Z,10Z,13Z,16Z)-docosatetraenoyl-CoA [cytosol] <-> (7Z,10Z,13Z,16Z)-docosatetraenoyl-CoA [peroxisome]
   MetaNetX MNXR95485

2582. Adrenaline Secretion via Secretory Vesicle (ATP Driven)
   adrenaline [cytosol] + ATP [cytosol] + H2O [cytosol] -> ADP [cytosol] + adrenaline [extracellular] + H+ [cytosol] + Pi [cytosol]
   Genes: SLC18A1 or SLC18A2
   Evidence: PMID 12827358, 15383652
   MetaNetX MNXR95488 Closed in the default model.

2583. V-Type ATPase, H+ Transporting, Lysosomal, EC 3.6.3.14
   ATP [cytosol] + H2O [cytosol] -> ADP [cytosol] + H+ [lysosome] + Pi [cytosol]
   Genes: ((ATP6V0A4 and ATP6V0E1 and ATP6V0B and ATP6V0D2 and ATP6V0C) or (ATP6V0E1 and ATP6V0B and ATP6V0D2 and ATP6V0A2 and ATP6V0C) or (ATP6V0A4 and ATP6V0E1 and ATP6V0B and ATP6V0D1 and ATP6V0C) or (ATP6V0A1 and ATP6V0E1 and ATP6V0B and ATP6V0D2 and ATP6V0C) or (ATP6V0A1 and ATP6V0E1 and ATP6V0B and ATP6V0D1 and ATP6V0C) or (TCIRG1 and ATP6V0E1 and ATP6V0B and ATP6V0D1 and ATP6V0C) or (ATP6V0E1 and ATP6V0B and ATP6V0D1 and ATP6V0A2 and ATP6V0C) or (TCIRG1 and ATP6V0E1 and ATP6V0B and ATP6V0D2 and ATP6V0C)) and ((ATP6V1H and ATP6V1D and ATP6V1A and ATP6V1F and ATP6V1G1 and ATP6V1B2 and ATP6V1C1 and ATP6V1E2) or (ATP6V1H and ATP6V1D and ATP6V1A and ATP6V1B1 and ATP6V1F and ATP6V1G1 and ATP6V1C1 and ATP6V1E2) or (ATP6V1H and ATP6V1D and ATP6V1A and ATP6V1F and ATP6V1G1 and ATP6V1C2 and ATP6V1B2 and ATP6V1E2) or (ATP6V1H and ATP6V1D and ATP6V1A and ATP6V1F and ATP6V1E1 and ATP6V1G1 and ATP6V1B2 and ATP6V1C1) or (ATP6V1H and ATP6V1D and ATP6V1A and ATP6V1B1 and ATP6V1F and ATP6V1E1 and ATP6V1G1 and ATP6V1C1) or (ATP6V1H and ATP6V1D and ATP6V1A and ATP6V1F and ATP6V1B2 and ATP6V1C1 and ATP6V1G2 and ATP6V1E2) or (ATP6V1H and ATP6V1D and ATP6V1A and ATP6V1F and ATP6V1C2 and ATP6V1B2 and ATP6V1G2 and ATP6V1E2) or (ATP6V1H and ATP6V1D and ATP6V1A and ATP6V1F and ATP6V1E1 and ATP6V1B2 and ATP6V1C1 and ATP6V1G2) or (ATP6V1H and ATP6V1D and ATP6V1A and ATP6V1B1 and ATP6V1F and ATP6V1E1 and ATP6V1G3 and ATP6V1C1) or (ATP6V1H and ATP6V1D and ATP6V1A and ATP6V1F and ATP6V1C2 and ATP6V1B2 and ATP6V1G3 and ATP6V1E2) or (ATP6V1H and ATP6V1D and ATP6V1A and ATP6V1B1 and ATP6V1F and ATP6V1E1 and ATP6V1C2 and ATP6V1G2) or (ATP6V1H and ATP6V1D and ATP6V1A and ATP6V1B1 and ATP6V1F and ATP6V1C2 and ATP6V1G2 and ATP6V1E2) or (ATP6V1H and ATP6V1D and ATP6V1A and ATP6V1B1 and ATP6V1F and ATP6V1E1 and ATP6V1C1 and ATP6V1G2) or (ATP6V1H and ATP6V1D and ATP6V1A and ATP6V1F and ATP6V1B2 and ATP6V1G3 and ATP6V1C1 and ATP6V1E2) or (ATP6V1H and ATP6V1D and ATP6V1A and ATP6V1F and ATP6V1E1 and ATP6V1B2 and ATP6V1G3 and ATP6V1C1) or (ATP6V1H and ATP6V1D and ATP6V1A and ATP6V1B1 and ATP6V1F and ATP6V1C1 and ATP6V1G2 and ATP6V1E2) or (ATP6V1H and ATP6V1D and ATP6V1A and ATP6V1B1 and ATP6V1F and ATP6V1G3 and ATP6V1C1 and ATP6V1E2) or (ATP6V1H and ATP6V1D and ATP6V1A and ATP6V1F and ATP6V1E1 and ATP6V1C2 and ATP6V1B2 and ATP6V1G3) or (ATP6V1H and ATP6V1D and ATP6V1A and ATP6V1F and ATP6V1E1 and ATP6V1C2 and ATP6V1B2 and ATP6V1G2) or (ATP6V1H and ATP6V1D and ATP6V1A and ATP6V1B1 and ATP6V1F and ATP6V1E1 and ATP6V1C2 and ATP6V1G3) or (ATP6V1H and ATP6V1D and ATP6V1A and ATP6V1B1 and ATP6V1F and ATP6V1C2 and ATP6V1G3 and ATP6V1E2) or (ATP6V1H and ATP6V1D and ATP6V1A and ATP6V1B1 and ATP6V1F and ATP6V1G1 and ATP6V1C2 and ATP6V1E2) or (ATP6V1H and ATP6V1D and ATP6V1A and ATP6V1B1 and ATP6V1F and ATP6V1E1 and ATP6V1G1 and ATP6V1C2) or (ATP6V1H and ATP6V1D and ATP6V1A and ATP6V1F and ATP6V1E1 and ATP6V1G1 and ATP6V1C2 and ATP6V1B2))
   Evidence: PMID 10224039, 12628346
   Rhea 13066, 13065; MetaNetX MNXR96136

2584. Benzoate Transport (Diffusion), EC 3.5.1.6
   benzoate [extracellular] <-> benzoate [cytosol]
   Rhea 32814, 32811; MetaNetX MNXR96370

2585. Benzene Transporter, Endoplasmic Reticulum
   benzoate [cytosol] <-> benzoate [endoplasmic reticulum]
   Rhea 32814, 32811; MetaNetX MNXR96370

2586. Intracellular Transport of Benzoate
   benzoate [cytosol] <-> benzoate [mitochondria]
   Rhea 32814, 32811

2587. Intracellular Transport, EC 1.1.1.197
   CDP-diacylglycerol-LD-PI pool [cytosol] <-> CDP-diacylglycerol-LD-PI pool [mitochondria]
   MetaNetX MNXR96550

2588. Fatty Acid Intracellular Transport
   (7Z,10Z,13Z,16Z,19Z)-docosapentaenoyl-CoA [cytosol] <-> (7Z,10Z,13Z,16Z,19Z)-docosapentaenoyl-CoA [peroxisome]
   MetaNetX MNXR96770

2589. Crmp Hs Transport, EC 2.7.7.15
   ceramide-1P pool [cytosol] -> ceramide-1P pool [extracellular]
   Evidence: PMID 15585321
   MetaNetX MNXR96892 Closed in the default model.

2590. Carnitine Transport Peroxisome to Mitochondria
   4,8-dimethylnonanoylcarnitine [peroxisome] -> 4,8-dimethylnonanoylcarnitine [mitochondria]
   Evidence: PMID 12814641, 15464416
   MetaNetX MNXR96433 Closed in the default model.

2591. Bile Acid Intracellular Transport, EC 1.14.19.1
   glycochenodeoxycholate [peroxisome] <-> glycochenodeoxycholate [cytosol]
   MetaNetX MNXR97264

2592. MAR01859
   glycochenodeoxycholate [cytosol] + lepidimoide [cytosol] -> glycochenodeoxycholate [extracellular] + lepidimoide [extracellular]
   MetaNetX MNXR105430 Closed in the default model.

2593. Bile Acid Intracellular Transport, EC 1.14.19.1
   glycochenodeoxycholate [extracellular] <-> glycochenodeoxycholate [cytosol]
   MetaNetX MNXR97264

2594. Dihydrofolate Reversible Mitochondrial Transport, EC 2.8.2.2
   dihydrofolate [cytosol] <-> dihydrofolate [mitochondria]
   Evidence: PMID 11375437
   MetaNetX MNXR97404

2595. Lipid, Flip-Flop Intracellular Transport, EC 6.3.2.17
   farnesyl-PP [peroxisome] -> farnesyl-PP [cytosol]
   Evidence: PMID 12840657
   MetaNetX MNXR99646 Closed in the default model.

2596. Transport of Farnesyl Diphosphate into the Endoplasmic Reticulum
   farnesyl-PP [cytosol] <-> farnesyl-PP [endoplasmic reticulum]
   MetaNetX MNXR99646

2597. Lipid, Flip-Flop Intracellular Transport, EC 6.3.2.17
   farnesyl-PP [peroxisome] <-> farnesyl-PP [endoplasmic reticulum]
   Evidence: PMID 12121718, 12840657, 14713247
   MetaNetX MNXR99646

2598. Blood Group Intracellular Transport
   Ley Glycolipid [extracellular] -> Ley Glycolipid [cytosol]
   MetaNetX MNXR99686 Closed in the default model.

2599. Blood Group Intracellular Transport
   Ley Glycolipid [Golgi apparatus] -> Ley Glycolipid [cytosol]
   MetaNetX MNXR99686 Closed in the default model.

2600. Blood Group Intracellular Transport
   Leb Glycolipid [extracellular] -> Leb Glycolipid [cytosol]
   MetaNetX MNXR99694 Closed in the default model.

2601. Blood Group Intracellular Transport, EC 3.2.1.51
   Leb Glycolipid [Golgi apparatus] -> Leb Glycolipid [cytosol]
   MetaNetX MNXR99694 Closed in the default model.

2602. Transport of Galactosyl Glucosyl Ceramide, EC 3.2.1.23
   Galactosyl Glucosyl Ceramide [cytosol] <-> Galactosyl Glucosyl Ceramide [Golgi apparatus]
   MetaNetX MNXR99974

2603. Transport of Galactosyl Glucosyl Ceramide, EC 3.2.1.23
   Galactosyl Glucosyl Ceramide [cytosol] <-> Galactosyl Glucosyl Ceramide [lysosome]
   MetaNetX MNXR99974

2604. Bile Acid Intracellular Transport
   glycocholate [peroxisome] -> glycocholate [cytosol]
   MetaNetX MNXR100073 Closed in the default model.

2605. MAR01852
   glycocholate [cytosol] + lepidimoide [cytosol] -> glycocholate [extracellular] + lepidimoide [extracellular]
   Genes: SLC10A1
   Evidence: PMID 15975683
   MetaNetX MNXR105413 Closed in the default model.

2606. MAR08879
   glycocholate [extracellular] + HCO3- [cytosol] -> glycocholate [cytosol] + HCO3- [extracellular]
   Genes: SLCO1A2 or SLCO1B3 or SLCO1B1
   MetaNetX MNXR100072 Closed in the default model.

2607. Bile Acid Intracellular Transport, EC 2.4.1.88
   glycocholate [extracellular] -> glycocholate [cytosol]
   MetaNetX MNXR100073 Closed in the default model.

2608. Transport of Guanosine-5'-Diphosphate, EC 2.1.2.10
   GDP [cytosol] -> GDP [Golgi apparatus]
   MetaNetX MNXR100096 Closed in the default model.

2609. Secretion of L-Glycerate, EC 1.2.3.5
   (S)-Glycerate [cytosol] -> (S)-Glycerate [extracellular]
   Evidence: PMID 9604805
   MetaNetX MNXR100342

2610. Transport of Trans-Hexadec-2-Enoyl Coenzyme A
   (2E)-hexadecenoyl-CoA [cytosol] -> (2E)-hexadecenoyl-CoA [peroxisome]
   MetaNetX MNXR100584 Closed in the default model.

2611. H+/K+ Gastric/Non-Gastric P-ATPase And ABC ATPase, EC 3.6.3.10
   ATP [cytosol] + H2O [cytosol] + K+ [extracellular] -> ADP [cytosol] + H+ [extracellular] + K+ [cytosol] + Pi [cytosol]
   Genes: ATP4A and ATP4B
   Evidence: PMID 2160952, 7900835
   MetaNetX MNXR100657 Closed in the default model.

2612. Hydroxymethylglutaryl Coenzyme A Reversible Peroxisomal Transport
   HMG-CoA [cytosol] -> HMG-CoA [peroxisome]
   Evidence: PMID 14713247
   MetaNetX MNXR100661 Closed in the default model.

2613. H Transporter, Endoplasmic Reticulum
   H+ [cytosol] -> H+ [endoplasmic reticulum]
   Rhea 34982, 34979; MetaNetX MNXR100765 Closed in the default model.

2614. H Transporter, Peroxisome
   H+ [cytosol] <-> H+ [peroxisome]
   Rhea 34982, 34979; MetaNetX MNXR100765

2615. Lactose Transport from Golgi to Extracellular (Via Vesicle), EC 1.14.13.9
   lactose [Golgi apparatus] -> lactose [extracellular]
   MetaNetX MNXR101027 Closed in the default model.

2616. Transport of Lipoate  via Sodium Symport
   ATP [cytosol] + H2O [cytosol] + lipoic acid [extracellular] + Na+ [extracellular] -> ADP [cytosol] + H+ [cytosol] + lipoic acid [cytosol] + Na+ [cytosol] + Pi [cytosol]
   Genes: SLC5A6
   Evidence: PMID 10329687, 10334869, 12646417, 15561972, 9516450
   MetaNetX MNXR101093

2617. Lysophosphatidylcholine Transport
   2-lysolecithin pool [extracellular] <-> 2-lysolecithin pool [cytosol]
   Evidence: PMID 9430701
   MetaNetX MNXR101130

2618. Monoacylglycerol 2 Transport, EC 1.2.1.5
   1-acylglycerol-3P pool [extracellular] <-> 1-acylglycerol-3P pool [cytosol]
   Evidence: PMID 10344773
   MetaNetX MNXR101333

2619. Sodium Transport (Uniport)
   Na+ [extracellular] -> Na+ [cytosol]
   Genes: SLC5A1 or SLC5A5 or SLC5A3
   Evidence: PMID 10893432, 11024018, 11034615, 12679487, 12748858, 1372904, 15546855, 2490366, 7537337, 7789985, 8063771, 8559252, 8806637, 9341168
   MetaNetX MNXR101804 Closed in the default model.

2620. Sodium/Ammonium Proton Antiporter
   Na+ [cytosol] + NH4+ [extracellular] -> Na+ [extracellular] + NH4+ [cytosol]
   Genes: SLC9A3 or SLC9A1 or SLC9A2
   Evidence: PMID 10444453, 12845533, 2536298, 2581505, 7631746, 8199403, 8595899
   MetaNetX MNXR101916 Closed in the default model.

2621. Transport of Ammonium ion via Proton Antiport, EC 2.7.4.6
   H+ [extracellular] + NH4+ [cytosol] -> H+ [cytosol] + NH4+ [extracellular]
   Genes: RHAG or RHBG
   Evidence: PMID 10444453, 11024028, 12920597, 1417776, 14966114, 15284342, 8595899
   MetaNetX MNXR101951 Closed in the default model.

2622. Fatty Acid Intracellular Transport
   octanoyl-CoA [cytosol] <-> octanoyl-CoA [peroxisome]
   MetaNetX MNXR102138

2623. Oxalate Transport Out of Peroxisome, EC 4.1.1.23
   oxalate [peroxisome] -> oxalate [cytosol]
   Evidence: PMID 15240345
   MetaNetX MNXR102238 Closed in the default model.

2624. Phosphatidate Transport, Nuclear
   phosphatidate-LD-TAG pool [cytosol] -> phosphatidate-LD-TAG pool [nucleus]
   MetaNetX MNXR102388 Closed in the default model.

2625. Phosphatidylcholine Flippase, EC 3.6.3.1
   ATP [cytosol] + H2O [cytosol] + PC-LD pool [mitochondria] -> ADP [cytosol] + H+ [cytosol] + PC-LD pool [cytosol] + Pi [cytosol]
   Genes: ATP10A
   Evidence: PMID 10856717, 11353404
   MetaNetX MNXR102401

2626. MAR00476
   ATP [cytosol] + H2O [cytosol] + PC-LD pool [cytosol] -> ADP [cytosol] + H+ [cytosol] + PC-LD pool [extracellular] + Pi [cytosol]
   Genes: ABCB4 or ABCA1
   Evidence: PMID 16858612
   MetaNetX MNXR102419 Closed in the default model.

2627. MAR00734
   PC-LD pool [cytosol] <-> PC-LD pool [Golgi apparatus]

2628. Transport of Phosphatidylcholine
   PC-LD pool [cytosol] -> PC-LD pool [extracellular]
   MetaNetX MNXR102406

2629. Phosphatidylcholine Scramblase
   PC-LD pool [cytosol] -> PC-LD pool [nucleus] Closed in the default model.

2630. Fatty Acid Transport via Diffusion, EC 1.14.99.1
   Phytanate [extracellular] <-> Phytanate [cytosol]
   MetaNetX MNXR102660

2631. Phosphate Transport, Endoplasmic Reticulum
   Pi [endoplasmic reticulum] <-> Pi [cytosol]
   Genes: SLC37A4
   Evidence: PMID 11879177
   Rhea 32826, 32823; MetaNetX MNXR102871

2632. Phosphate Transporter, Peroxisome, EC 2.4.1.198
   Pi [cytosol] <-> Pi [peroxisome]
   Rhea 32826, 32823; MetaNetX MNXR102871

2633. Transport of Pristanal, Peroxisomal
   2(S)-pristanal [peroxisome] <-> 2(S)-pristanal [cytosol]
   MetaNetX MNXR103182

2634. Transport of Pristanic Acid, Peroxisomal, EC 1.13.11.27
   pristanic acid [peroxisome] -> pristanic acid [cytosol]
   MetaNetX MNXR103185 Closed in the default model.

2635. Transport (ATP-Dependent) into Extracellular Space
   ATP [cytosol] + H2O [cytosol] + pristanic acid [cytosol] -> ADP [cytosol] + H+ [cytosol] + Pi [cytosol] + pristanic acid [extracellular]
   Evidence: PMID 9831619, 5555776, 23104810

2636. Fatty Acid Retinol Efflux
   retinyl-ester [cytosol] -> retinyl-ester [extracellular]
   Evidence: PMID 1503811
   MetaNetX MNXR103996

2637. Fatty Acid Retinol Efflux (9-Cis)
   Fatty Acid 9-Cis-Retinol [cytosol] -> Fatty Acid 9-Cis-Retinol [extracellular]
   Evidence: PMID 1503811
   MetaNetX MNXR103997 Closed in the default model.

2638. Ser/Thr Transport (from Golgi to Lysosome)
   Protein-Linked Serine Or Threonine Residue (O-Glycosylation Site) [Golgi apparatus] -> Protein-Linked Serine Or Threonine Residue (O-Glycosylation Site) [lysosome]
   Evidence: PMID 10811962, 11161786
   MetaNetX MNXR104656 Closed in the default model.

2639. Bile Acid Intracellular Transport, EC 3.2.1.26
   taurocholate [peroxisome] -> taurocholate [cytosol]
   MetaNetX MNXR104745 Closed in the default model.

2640. Bile Acid Intracellular Transport
   taurochenodeoxycholate [peroxisome] -> taurochenodeoxycholate [cytosol]
   MetaNetX MNXR104750 Closed in the default model.

Subsystem: Transport reactions